Microbial metabolism in diverse environments - Candidatus Planktophila limnetica
KEGG pathway plim01120
Organism: Candidatus Planktophila limnetica (Prokaryotes > Bacteria > Actinomycetota > Planktophila)
Genes are placed on KEGG's reference pathway by orthology. The organism may not use every step.
Class: Pathway map

Pentose phosphate pathway, non-oxidative phase, fructose-6P => ribose-5P (module M00007, complete in this genome):
(1) D-Fructose 6-phosphate + D-Glyceraldehyde 3-phosphate <=> D-Erythrose 4-phosphate + D-Xylulose 5-phosphate (R01067, EC 2.2.1.1). Catalysed by transketolase: PHILAsVB114_02005, PHILAsVB114_02010, PHILAsVB114_03820.
(2) D-Erythrose 4-phosphate + D-Fructose 6-phosphate <=> Sedoheptulose 7-phosphate + D-Glyceraldehyde 3-phosphate. Sedoheptulose 7-phosphate + D-Glyceraldehyde 3-phosphate <=> D-Erythrose 4-phosphate + D-Fructose 6-phosphate (R08575, EC 2.2.1.2). Catalysed by transaldolase: PHILAsVB114_03825.
(3) Sedoheptulose 7-phosphate + D-Glyceraldehyde 3-phosphate <=> D-Ribose 5-phosphate + D-Xylulose 5-phosphate (R01641, EC 2.2.1.1). Catalysed by transketolase: PHILAsVB114_02005, PHILAsVB114_02010, PHILAsVB114_03820.
(4) D-Xylulose 5-phosphate <=> D-Ribulose 5-phosphate. D-Ribulose 5-phosphate <=> D-Xylulose 5-phosphate (R01529, EC 5.1.3.1). Catalysed by ribulose-phosphate 3-epimerase: PHILAsVB114_03370.
(5) D-Ribulose 5-phosphate <=> D-Ribose 5-phosphate. D-Ribose 5-phosphate <=> D-Ribulose 5-phosphate (R01056, EC 5.3.1.6). Catalysed by ribose 5-phosphate isomerase B: PHILAsVB114_02125.

CAM (Crassulacean acid metabolism), dark (module M00168, complete in this genome):
(1) Phosphoenolpyruvate + CO2 <=> Oxaloacetate. Orthophosphate + Oxaloacetate <=> H2O + Phosphoenolpyruvate + CO2 (R00345, EC 4.1.1.31). Catalysed by phosphoenolpyruvate carboxylase: PHILAsVB114_00970.
(2) Oxaloacetate <=> (S)-Malate. (S)-Malate + NAD+ <=> Oxaloacetate + NADH + H+ (R00342, EC 1.1.1.37). Catalysed by malate dehydrogenase: PHILAsVB114_01530.

Reductive pentose phosphate cycle (Calvin cycle) (module M00165, partly present):
(1) CO2 + D-Ribulose 1,5-bisphosphate <=> 3-Phospho-D-glycerate. Reaction R00024. No gene is listed for this step.
(2) 3-Phospho-D-glycerate <=> 3-Phospho-D-glyceroyl phosphate. ATP + 3-Phospho-D-glycerate <=> ADP + 3-Phospho-D-glyceroyl phosphate (R01512, EC 2.7.2.3). Catalysed by phosphoglycerate kinase: PHILAsVB114_03850.
(3) 3-Phospho-D-glyceroyl phosphate <=> D-Glyceraldehyde 3-phosphate. D-Glyceraldehyde 3-phosphate + Orthophosphate + NAD+ <=> 3-Phospho-D-glyceroyl phosphate + NADH + H+ (R01061, EC 1.2.1.12). Catalysed by glyceraldehyde 3-phosphate dehydrogenase (phosphorylating): PHILAsVB114_03855.
(4) D-Glyceraldehyde 3-phosphate <=> Glycerone phosphate (R01015, EC 5.3.1.1). Catalysed by triosephosphate isomerase (TIM): PHILAsVB114_03845.
(5) D-Glyceraldehyde 3-phosphate + Glycerone phosphate <=> D-Fructose 1,6-bisphosphate. D-Fructose 1,6-bisphosphate <=> Glycerone phosphate + D-Glyceraldehyde 3-phosphate (R01068, EC 4.1.2.13). Catalysed by fructose-bisphosphate aldolase, class II: PHILAsVB114_00400.
(6) D-Fructose 1,6-bisphosphate <=> D-Fructose 6-phosphate. D-Fructose 1,6-bisphosphate + H2O <=> D-Fructose 6-phosphate + Orthophosphate (R00762, EC 3.1.3.11). Catalysed by fructose-1,6-bisphosphatase II: PHILAsVB114_05730.
(7) D-Fructose 6-phosphate + D-Glyceraldehyde 3-phosphate <=> D-Erythrose 4-phosphate + D-Xylulose 5-phosphate. Reaction R01067 (PHILAsVB114_02005, PHILAsVB114_02010, PHILAsVB114_03820), as in step 1 of module M00007.
(8) D-Erythrose 4-phosphate + Glycerone phosphate <=> Sedoheptulose 1,7-bisphosphate. Sedoheptulose 1,7-bisphosphate <=> Glycerone phosphate + D-Erythrose 4-phosphate (R01829, EC 4.1.2.13). Catalysed by fructose-bisphosphate aldolase, class II: PHILAsVB114_00400.
(9) From the product of step 7: D-Erythrose 4-phosphate + D-Fructose 6-phosphate <=> Sedoheptulose 7-phosphate + D-Glyceraldehyde 3-phosphate. Reaction R08575 (PHILAsVB114_03825), as in step 2 of module M00007.
(10) From the product of step 8: Sedoheptulose 1,7-bisphosphate <=> Sedoheptulose 7-phosphate. Reaction R01845. No gene is listed for this step.
(11) Sedoheptulose 7-phosphate + D-Glyceraldehyde 3-phosphate <=> D-Ribose 5-phosphate + D-Xylulose 5-phosphate. Reaction R01641 (PHILAsVB114_02005, PHILAsVB114_02010, PHILAsVB114_03820), as in step 3 of module M00007.
(12) D-Ribose 5-phosphate <=> D-Ribulose 5-phosphate. Reaction R01056 (PHILAsVB114_02125), as in step 5 of module M00007.
(13) From the product of step 11: D-Xylulose 5-phosphate <=> D-Ribulose 5-phosphate. Reaction R01529 (PHILAsVB114_03370), as in step 4 of module M00007.
(14) D-Ribulose 5-phosphate <=> D-Ribulose 1,5-bisphosphate. Reaction R01523. No gene is listed for this step.

Reductive citrate cycle (Arnon-Buchanan cycle) (module M00173, partly present):
(1) Acetyl-CoA <=> Pyruvate. Reaction R01196 or R10866. No gene is listed for this step.
(2) Pyruvate <=> Phosphoenolpyruvate. Reaction R00199 or R00206. No gene is listed for this step.
(3) Phosphoenolpyruvate <=> Oxaloacetate. Reaction R00345 (PHILAsVB114_00970), as in step 1 of module M00168.
(4) Oxaloacetate <=> (S)-Malate. Reaction R00342 (PHILAsVB114_01530), as in step 2 of module M00168.
(5) (S)-Malate <=> Fumarate. (S)-Malate <=> Fumarate + H2O (R01082, EC 4.2.1.2). Catalysed by fumarate hydratase, class I: PHILAsVB114_01070.
(6) Fumarate <=> Succinate. Quinone + Succinate <=> Hydroquinone + Fumarate (R02164, EC 1.3.5.1). Catalysed by succinate dehydrogenase flavoprotein subunit: PHILAsVB114_00110; succinate dehydrogenase iron-sulfur subunit: PHILAsVB114_00115.
(7) Succinate <=> Succinyl-CoA. ATP + Succinate + CoA <=> ADP + Orthophosphate + Succinyl-CoA (R00405, EC 6.2.1.5). Catalysed by succinyl-CoA synthetase alpha subunit: PHILAsVB114_01500; succinyl-CoA synthetase beta subunit: PHILAsVB114_01495.
(8) Succinyl-CoA <=> 2-Oxoglutarate. Reaction R01197. No gene is listed for this step.
(9) 2-Oxoglutarate <=> Isocitrate. Isocitrate + NADP+ <=> 2-Oxoglutarate + CO2 + NADPH + H+ (R00267, EC 1.1.1.42). Catalysed by isocitrate dehydrogenase: PHILAsVB114_01535.
(10) Isocitrate <=> cis-Aconitate. Isocitrate <=> cis-Aconitate + H2O (R01900, EC 4.2.1.3). Catalysed by aconitate hydratase A / 2-methylisocitrate dehydratase: PHILAsVB114_02765.
(11) cis-Aconitate <=> Citrate. Citrate <=> cis-Aconitate + H2O (R01325, EC 4.2.1.3). Catalysed by aconitate hydratase A / 2-methylisocitrate dehydratase: PHILAsVB114_02765.
(12) Citrate <=> (3S)-Citryl-CoA. Reaction R01322. No gene is listed for this step.
(13) (3S)-Citryl-CoA <=> Oxaloacetate + Acetyl-CoA. Reaction R00354. No gene is listed for this step.

Pentose phosphate pathway (Pentose phosphate cycle) (module M00004, partly present):
(1) beta-D-Glucose 6-phosphate <=> D-Glucono-1,5-lactone 6-phosphate. Reaction R02736 or R10907. No gene is listed for this step.
(2) D-Glucono-1,5-lactone 6-phosphate <=> 6-Phospho-D-gluconate. Reaction R02035. No gene is listed for this step.
(3) 6-Phospho-D-gluconate <=> D-Ribulose 5-phosphate. Reaction R01528 or R10221. No gene is listed for this step.
(4) D-Ribulose 5-phosphate <=> D-Xylulose 5-phosphate. Reaction R01529 (PHILAsVB114_03370), as in step 4 of module M00007.
(5) From the product of step 3: D-Ribulose 5-phosphate <=> D-Ribose 5-phosphate. Reaction R01056 (PHILAsVB114_02125), as in step 5 of module M00007.
(6) D-Ribose 5-phosphate + D-Xylulose 5-phosphate <=> Sedoheptulose 7-phosphate + D-Glyceraldehyde 3-phosphate. Reaction R01641 (PHILAsVB114_02005, PHILAsVB114_02010, PHILAsVB114_03820), as in step 3 of module M00007.
(7) Sedoheptulose 7-phosphate + D-Glyceraldehyde 3-phosphate <=> D-Erythrose 4-phosphate + D-Fructose 6-phosphate. Reaction R08575 (PHILAsVB114_03825), as in step 2 of module M00007.
(8) D-Erythrose 4-phosphate + D-Xylulose 5-phosphate <=> D-Fructose 6-phosphate + D-Glyceraldehyde 3-phosphate. Reaction R01067 (PHILAsVB114_02005, PHILAsVB114_02010, PHILAsVB114_03820), as in step 1 of module M00007.
(9) D-Fructose 6-phosphate <=> alpha-D-Glucose 6-phosphate. alpha-D-Glucose 6-phosphate <=> D-Fructose 6-phosphate (R13199, EC 5.3.1.9). Catalysed by glucose-6-phosphate isomerase: PHILAsVB114_03830.
(10) alpha-D-Glucose 6-phosphate <=> beta-D-Glucose 6-phosphate (R02739, EC 5.3.1.9). Catalysed by glucose-6-phosphate isomerase: PHILAsVB114_03830.

Further reactions:
Acetyl-CoA <=> Malonyl-CoA. ATP + Acetyl-CoA + HCO3- <=> ADP + Orthophosphate + Malonyl-CoA (R00742, EC 6.4.1.2). Catalysed by acetyl-CoA/propionyl-CoA/long-chain acyl-CoA carboxylase, biotin carboxylase, biotin carboxyl carrier protein: PHILAsVB114_01635; acetyl-CoA/propionyl-CoA carboxylase carboxyl transferase subunit: PHILAsVB114_05240.
Propanoyl-CoA <=> (S)-Methylmalonyl-CoA. ATP + Propanoyl-CoA + HCO3- <=> ADP + Orthophosphate + (S)-Methylmalonyl-CoA (R01859, EC 6.4.1.3). Catalysed by acetyl-CoA/propionyl-CoA/long-chain acyl-CoA carboxylase, biotin carboxylase, biotin carboxyl carrier protein: PHILAsVB114_01635; acetyl-CoA/propionyl-CoA carboxylase carboxyl transferase subunit: PHILAsVB114_05240; propionyl-CoA/long-chain acyl-CoA carboxylase carboxyl transferase subunit: PHILAsVB114_01650.
Acetoacetyl-CoA <=> Acetyl-CoA. 2 Acetyl-CoA <=> CoA + Acetoacetyl-CoA (R00238, EC 2.3.1.16). Catalysed by acetyl-CoA acyltransferase: PHILAsVB114_02780.
Oxaloacetate + Acetyl-CoA <=> Citrate. Citrate + CoA <=> Acetyl-CoA + H2O + Oxaloacetate (R00351, EC 2.3.3.1). Catalysed by citrate synthase: PHILAsVB114_00825.
Isocitrate <=> Oxalosuccinate. Isocitrate + NADP+ <=> Oxalosuccinate + NADPH + H+ (R01899, EC 1.1.1.42). Catalysed by isocitrate dehydrogenase: PHILAsVB114_01535.
Oxalosuccinate <=> 2-Oxoglutarate. Oxalosuccinate <=> 2-Oxoglutarate + CO2 (R00268, EC 1.1.1.42). Catalysed by isocitrate dehydrogenase: PHILAsVB114_01535.
2-Oxoglutarate <=> L-Glutamate. L-Glutamate + NADP+ + H2O <=> 2-Oxoglutarate + Ammonia + NADPH + H+ (R00248, EC 1.4.1.13, 1.4.1.3). Catalysed by glutamate dehydrogenase (NAD(P)+): PHILAsVB114_00240; glutamate synthase (NADPH) large chain: PHILAsVB114_03960; glutamate synthase (NADPH) small chain: gltD (PHILAsVB114_03955).
5-Aminopentanoate <=> 5-Oxopentanoate. 5-Aminopentanoate + 2-Oxoglutarate <=> 5-Oxopentanoate + L-Glutamate (R02274, EC 2.6.1.48). Catalysed by 4-aminobutyrate aminotransferase / (S)-3-amino-2-methylpropionate transaminase / 5-aminovalerate transaminase: PHILAsVB114_02385.
5-Oxopentanoate <=> Glutarate. 5-Oxopentanoate + NAD+ + H2O <=> Glutarate + NADH + H+ (R02401, EC 1.2.1.20). Catalysed by succinate-semialdehyde dehydrogenase / glutarate-semialdehyde dehydrogenase: PHILAsVB114_00325.
Glycine <=> L-Serine. 5,10-Methylenetetrahydrofolate + Glycine + H2O <=> Tetrahydrofolate + L-Serine (R00945, EC 2.1.2.1). Catalysed by glycine hydroxymethyltransferase: PHILAsVB114_05790.
2-Phospho-D-glycerate <=> Phosphoenolpyruvate. 2-Phospho-D-glycerate <=> Phosphoenolpyruvate + H2O (R00658, EC 4.2.1.11). Catalysed by enolase 1/2/3: PHILAsVB114_00990.
trans-Cinnamate <=> cis-3-(3-Carboxyethenyl)-3,5-cyclohexadiene-1,2-diol. trans-Cinnamate + Oxygen + NADH + H+ <=> cis-3-(3-Carboxyethenyl)-3,5-cyclohexadiene-1,2-diol + NAD+ (R06783, EC 1.14.12.19). Catalysed by 3-phenylpropionate/trans-cinnamate dioxygenase ferredoxin component: PHILAsVB114_03795.
3-Oxoadipyl-CoA <=> Succinyl-CoA. Succinyl-CoA + Acetyl-CoA <=> CoA + 3-Oxoadipyl-CoA (R00829, EC 2.3.1.16). Catalysed by acetyl-CoA acyltransferase: PHILAsVB114_02780.
Acetate <=> Acetyl-CoA. ATP + Acetate + CoA <=> AMP + Diphosphate + Acetyl-CoA (R00235, EC 6.2.1.1). Catalysed by acetyl-CoA synthetase: PHILAsVB114_00395.
Formate + Tetrahydrofolate <=> 10-Formyltetrahydrofolate. Tetrahydrofolate + Formate + ATP <=> ADP + Orthophosphate + 10-Formyltetrahydrofolate (R00943, EC 6.3.4.3). Catalysed by formate--tetrahydrofolate ligase: PHILAsVB114_04915.
10-Formyltetrahydrofolate <=> 5,10-Methenyltetrahydrofolate. 5,10-Methenyltetrahydrofolate + H2O <=> 10-Formyltetrahydrofolate + H+ (R01655, EC 3.5.4.9). Catalysed by methylenetetrahydrofolate dehydrogenase (NADP+) / methenyltetrahydrofolate cyclohydrolase: PHILAsVB114_01520.
5,10-Methenyltetrahydrofolate <=> 5,10-Methylenetetrahydrofolate. 5,10-Methylenetetrahydrofolate + NADP+ <=> 5,10-Methenyltetrahydrofolate + NADPH (R01220, EC 1.5.1.5). Catalysed by methylenetetrahydrofolate dehydrogenase (NADP+) / methenyltetrahydrofolate cyclohydrolase: PHILAsVB114_01520.
5,10-Methylenetetrahydrofolate <=> 5-Methyltetrahydrofolate. 5-Methyltetrahydrofolate + NAD+ <=> 5,10-Methylenetetrahydrofolate + NADH + H+ (R07168, EC 1.5.1.54). Catalysed by methylenetetrahydrofolate reductase (NADH): PHILAsVB114_04880.
(2R)-3-Sulfolactate <=> 3-Sulfopyruvate. (2R)-3-Sulfolactate + NAD+ <=> 3-Sulfopyruvate + NADH + H+ (R07136, EC 1.1.1.37). Catalysed by malate dehydrogenase: PHILAsVB114_01530.
L-Aspartate <=> 4-Phospho-L-aspartate. ATP + L-Aspartate <=> ADP + 4-Phospho-L-aspartate (R00480, EC 2.7.2.4). Catalysed by aspartate kinase: PHILAsVB114_00355.
4-Phospho-L-aspartate <=> L-Aspartate 4-semialdehyde. L-Aspartate 4-semialdehyde + Orthophosphate + NADP+ <=> 4-Phospho-L-aspartate + NADPH + H+ (R02291, EC 1.2.1.11). Catalysed by aspartate-semialdehyde dehydrogenase: PHILAsVB114_00360.
Trimethylamine <=> 2-(Methylthio)ethanesulfonate. Trimethylamine + Coenzyme M <=> 2-(Methylthio)ethanesulfonate + Dimethylamine (R09124, EC 2.1.1.250). Catalysed by trimethylamine---corrinoid protein Co-methyltransferase: PHILAsVB114_04860.
3-Oxopropanoate <=> Acetyl-CoA. 3-Oxopropanoate + CoA + NAD+ <=> Acetyl-CoA + CO2 + NADH + H+ (R00705, EC 1.2.1.18, 1.2.1.27). Catalysed by malonate-semialdehyde dehydrogenase (acetylating) / methylmalonate-semialdehyde dehydrogenase: PHILAsVB114_06180.
3-Oxopropanoate <=> Acetyl-CoA. 3-Oxopropanoate + CoA + NADP+ <=> Acetyl-CoA + CO2 + NADPH + H+ (R00706, EC 1.2.1.18). Catalysed by malonate-semialdehyde dehydrogenase (acetylating) / methylmalonate-semialdehyde dehydrogenase: PHILAsVB114_06180.
D-Fructose 6-phosphate <=> D-Fructose 1,6-bisphosphate. ATP + D-Fructose 6-phosphate <=> ADP + D-Fructose 1,6-bisphosphate (R00756, EC 2.7.1.11). Catalysed by ATP-dependent phosphofructokinase / diphosphate-dependent phosphofructokinase: PHILAsVB114_04280.
Sulfate <=> Adenylyl sulfate. ATP + Sulfate <=> Diphosphate + Adenylyl sulfate (R00529, EC 2.7.7.4). Catalysed by bifunctional enzyme CysN/CysC: PHILAsVB114_04635; sulfate adenylyltransferase subunit 2: PHILAsVB114_04640.
Adenylyl sulfate <=> 3'-Phosphoadenylyl sulfate. ATP + Adenylyl sulfate <=> ADP + 3'-Phosphoadenylyl sulfate (R00509, EC 2.7.1.25). Catalysed by bifunctional enzyme CysN/CysC: PHILAsVB114_04635.
(Z)-But-2-ene-1,2,3-tricarboxylate <=> (2S,3R)-3-Hydroxybutane-1,2,3-tricarboxylate. (2S,3R)-3-Hydroxybutane-1,2,3-tricarboxylate <=> (Z)-But-2-ene-1,2,3-tricarboxylate + H2O (R04425, EC 4.2.1.99). Catalysed by aconitate hydratase A / 2-methylisocitrate dehydratase: PHILAsVB114_02765.
Acetaldehyde <=> Acetate. Acetaldehyde + NAD+ + H2O <=> Acetate + NADH + H+ (R00710, EC 1.2.1.3). Catalysed by aldehyde dehydrogenase (NAD+): PHILAsVB114_01615.
Pyruvate <=> Phosphoenolpyruvate. ATP + Pyruvate <=> ADP + Phosphoenolpyruvate (R00200, EC 2.7.1.40). Catalysed by pyruvate kinase: PHILAsVB114_03950.
Pyruvate <=> Acetyl-CoA. Pyruvate + CoA + NAD+ <=> Acetyl-CoA + CO2 + NADH + H+ (R00209, EC 1.2.1.104). Catalysed by pyruvate dehydrogenase E1 component: PHILAsVB114_05670; dihydrolipoyl dehydrogenase: PHILAsVB114_02965; pyruvate dehydrogenase E2 component (dihydrolipoyllysine-residue acetyltransferase): PHILAsVB114_02960.
Succinate semialdehyde <=> Succinate. Succinate semialdehyde + NAD+ + H2O <=> Succinate + NADH + H+ (R00713, EC 1.2.1.16). Catalysed by succinate-semialdehyde dehydrogenase / glutarate-semialdehyde dehydrogenase: PHILAsVB114_00325.
Succinate semialdehyde <=> Succinate. Succinate semialdehyde + NADP+ + H2O <=> Succinate + NADPH + H+ (R00714, EC 1.2.1.16, 1.2.1.79). Catalysed by succinate-semialdehyde dehydrogenase / glutarate-semialdehyde dehydrogenase: PHILAsVB114_00325.
L-Glutamate <=> L-Glutamine. 2 L-Glutamate + NADP+ <=> L-Glutamine + 2-Oxoglutarate + NADPH + H+ (R00114, EC 1.4.1.13). Catalysed by glutamate synthase (NADPH) large chain: PHILAsVB114_03960; glutamate synthase (NADPH) small chain: gltD.
L-Glutamate <=> 2-Oxoglutarate. L-Glutamate + NAD+ + H2O <=> 2-Oxoglutarate + Ammonia + NADH + H+ (R00243, EC 1.4.1.3). Catalysed by glutamate dehydrogenase (NAD(P)+): PHILAsVB114_00240.
2-Oxoglutarate <=> Succinyl-CoA. 2-Oxoglutarate + CoA + NAD+ <=> Succinyl-CoA + CO2 + NADH + H+ (R08549, EC 1.2.1.105). Catalysed by dihydrolipoyl dehydrogenase: PHILAsVB114_02965; multifunctional 2-oxoglutarate metabolism enzyme: kgd (PHILAsVB114_06035).
4-Aminobutanoate <=> Succinate semialdehyde. 4-Aminobutanoate + 2-Oxoglutarate <=> Succinate semialdehyde + L-Glutamate (R01648, EC 2.6.1.19). Catalysed by 4-aminobutyrate aminotransferase / (S)-3-amino-2-methylpropionate transaminase / 5-aminovalerate transaminase: PHILAsVB114_02385.
L-Glutamate <=> L-Glutamyl-tRNA(Glu). tRNA(Glu) + L-Glutamate + ATP <=> L-Glutamyl-tRNA(Glu) + Diphosphate + AMP (R05578, EC 6.1.1.17). Catalysed by glutamyl-tRNA synthetase: PHILAsVB114_05060.
(S)-4-Amino-5-oxopentanoate <=> 5-Aminolevulinate. 5-Aminolevulinate <=> (S)-4-Amino-5-oxopentanoate (R02272, EC 5.4.3.8). Catalysed by glutamate-1-semialdehyde 2,1-aminomutase: PHILAsVB114_00255, PHILAsVB114_00615.
D-Fructose 6-phosphate <=> D-Fructose 1,6-bisphosphate. Diphosphate + D-Fructose 6-phosphate <=> Orthophosphate + D-Fructose 1,6-bisphosphate (R00764, EC 2.7.1.90). Catalysed by ATP-dependent phosphofructokinase / diphosphate-dependent phosphofructokinase: PHILAsVB114_04280.
D-Ribose 5-phosphate <=> 5-Phospho-alpha-D-ribose 1-diphosphate. ATP + D-Ribose 5-phosphate <=> AMP + 5-Phospho-alpha-D-ribose 1-diphosphate (R01049, EC 2.7.6.1). Catalysed by ribose-phosphate pyrophosphokinase: PHILAsVB114_00955.
Hydrogen sulfide + O-Acetyl-L-serine <=> Acetate + L-Cysteine. O-Acetyl-L-serine + Hydrogen sulfide <=> L-Cysteine + Acetate (R00897, EC 2.5.1.47). Catalysed by cysteine synthase: PHILAsVB114_05145.
L-Serine <=> 5,10-Methylenetetrahydromethanopterin. L-Serine + 5,6,7,8-Tetrahydromethanopterin <=> 5,10-Methylenetetrahydromethanopterin + Glycine + H2O (R09099, EC 2.1.2.1). Catalysed by glycine hydroxymethyltransferase: PHILAsVB114_05790.
2-Phospho-D-glycerate <=> 3-Phospho-D-glycerate (R01518, EC 5.4.2.11). Catalysed by 2,3-bisphosphoglycerate-dependent phosphoglycerate mutase: PHILAsVB114_00680.
alpha-D-Glucose 6-phosphate <=> beta-D-Fructose 6-phosphate (R02740, EC 5.3.1.9). Catalysed by glucose-6-phosphate isomerase: PHILAsVB114_03830.
Formate <=> CO2. Formate + NAD+ <=> H+ + CO2 + NADH (R00519, EC 1.17.1.9). Catalysed by formate dehydrogenase iron-sulfur subunit: PHILAsVB114_04905; formate dehydrogenase subunit gamma: PHILAsVB114_04910.
L-Aspartate 4-semialdehyde <=> (2S,4S)-4-Hydroxy-2,3,4,5-tetrahydrodipicolinate. L-Aspartate 4-semialdehyde + Pyruvate <=> (2S,4S)-4-Hydroxy-2,3,4,5-tetrahydrodipicolinate + H2O (R10147, EC 4.3.3.7). Catalysed by 4-hydroxy-tetrahydrodipicolinate synthase: PHILAsVB114_02490.
3-Oxopimeloyl-CoA <=> Glutaryl-CoA. 3-Oxopimeloyl-CoA + CoA <=> Glutaryl-CoA + Acetyl-CoA (R05586, EC 2.3.1.16). Catalysed by acetyl-CoA acyltransferase: PHILAsVB114_02780.
Ammonia <=> L-Glutamine. ATP + L-Glutamate + Ammonia <=> ADP + Orthophosphate + L-Glutamine (R00253, EC 6.3.1.2). Catalysed by glutamine synthetase: PHILAsVB114_02690, PHILAsVB114_02910, PHILAsVB114_05420.
Acrylic acid <=> Acrylamide. Acrylic acid + Ammonia <=> Acrylamide + H2O (R05551, EC 3.5.1.4). Catalysed by amidase: PHILAsVB114_04820, PHILAsVB114_04825.
O-Succinyl-L-homoserine + Hydrogen sulfide <=> L-Homocysteine + Succinate (R01288, EC 2.5.1.48, 2.5.1.-). Catalysed by cystathionine gamma-synthase: PHILAsVB114_01945; O-succinylhomoserine sulfhydrylase: PHILAsVB114_06555.
Thiosulfate <=> Sulfite. Thiosulfate + Cyanide ion <=> Sulfite + Thiocyanate (R01931, EC 2.8.1.1). Catalysed by thiosulfate/3-mercaptopyruvate sulfurtransferase: PHILAsVB114_00640.
UDP-glucose <=> UDP-glucuronate. UDP-glucose + H2O + 2 NAD+ <=> UDP-glucuronate + 2 NADH + 2 H+ (R00286, EC 1.1.1.22). Catalysed by UDPglucose 6-dehydrogenase: PHILAsVB114_01675.
O-Phospho-L-serine <=> L-Serine. O-Phospho-L-serine + H2O <=> L-Serine + Orthophosphate (R00582, EC 3.1.3.3). Catalysed by phosphoserine phosphatase: PHILAsVB114_03385.
Ethanol <=> Acetaldehyde. Ethanol + NADP+ <=> Acetaldehyde + NADPH + H+ (R00746, EC 1.1.1.2). Catalysed by alcohol dehydrogenase (NADP+): PHILAsVB114_03415.
D-Fructose 1-phosphate <=> Glycerone phosphate. D-Fructose 1-phosphate <=> Glycerone phosphate + D-Glyceraldehyde (R02568, EC 4.1.2.13). Catalysed by fructose-bisphosphate aldolase, class II: PHILAsVB114_00400.
alpha-D-Glucose <=> beta-D-Glucose (R01602, EC 5.1.3.3). Catalysed by aldose 1-epimerase: PHILAsVB114_00610.
beta-D-Glucose <=> beta-D-Glucose 6-phosphate. ATP + beta-D-Glucose <=> ADP + beta-D-Glucose 6-phosphate (R01600, EC 2.7.1.2). Catalysed by glucokinase: PHILAsVB114_02845.
alpha-D-Glucose <=> alpha-D-Glucose 6-phosphate. ATP + alpha-D-Glucose <=> ADP + alpha-D-Glucose 6-phosphate (R01786, EC 2.7.1.2). Catalysed by glucokinase: PHILAsVB114_02845.
Cholesterol <=> Cholest-4-en-3-one. Cholesterol + Oxygen <=> Cholest-4-en-3-one + Hydrogen peroxide (R01459, EC 1.1.3.6). Catalysed by cholesterol oxidase: PHILAsVB114_00850.
Pyridoxamine <=> Pyridoxal. Pyridoxamine + H2O + Oxygen <=> Pyridoxal + Ammonia + Hydrogen peroxide (R01710, EC 1.4.3.5). Catalysed by pyridoxamine 5'-phosphate oxidase: PHILAsVB114_00820.
Pyridoxine <=> Pyridoxal. Pyridoxine + Oxygen <=> Pyridoxal + Hydrogen peroxide (R01711, EC 1.4.3.5). Catalysed by pyridoxamine 5'-phosphate oxidase: PHILAsVB114_00820.
L-Homoserine <=> O-Phospho-L-homoserine. ATP + L-Homoserine <=> ADP + O-Phospho-L-homoserine (R01771, EC 2.7.1.39). Catalysed by homoserine kinase: PHILAsVB114_05820.
O-Phospho-L-homoserine <=> L-Threonine. O-Phospho-L-homoserine + H2O <=> L-Threonine + Orthophosphate (R01466, EC 4.2.3.1). Catalysed by threonine synthase: PHILAsVB114_05825.
L-Threonine <=> Glycine. L-Threonine <=> Glycine + Acetaldehyde (R00751, EC 4.1.2.48). Catalysed by threonine aldolase: PHILAsVB114_04265.
L-Homoserine <=> L-Aspartate 4-semialdehyde. L-Homoserine + NAD+ <=> L-Aspartate 4-semialdehyde + NADH + H+ (R01773, EC 1.1.1.3). Catalysed by homoserine dehydrogenase: PHILAsVB114_05830.
L-Homoserine <=> L-Aspartate 4-semialdehyde. L-Homoserine + NADP+ <=> L-Aspartate 4-semialdehyde + NADPH + H+ (R01775, EC 1.1.1.3). Catalysed by homoserine dehydrogenase: PHILAsVB114_05830.
L-Homoserine <=> O-Succinyl-L-homoserine. Succinyl-CoA + L-Homoserine <=> CoA + O-Succinyl-L-homoserine (R01777, EC 2.3.1.46). Catalysed by homoserine O-acetyltransferase/O-succinyltransferase: PHILAsVB114_04390.
LL-2,6-Diaminoheptanedioate <=> meso-2,6-Diaminoheptanedioate (R02735, EC 5.1.1.7). Catalysed by diaminopimelate epimerase: PHILAsVB114_02715.
meso-2,6-Diaminoheptanedioate <=> L-Lysine. meso-2,6-Diaminoheptanedioate <=> L-Lysine + CO2 (R00451, EC 4.1.1.20). Catalysed by diaminopimelate decarboxylase: PHILAsVB114_05835.
D-Allose 6-phosphate <=> D-Allulose 6-phosphate (R09030, EC 5.3.1.6). Catalysed by ribose 5-phosphate isomerase B: PHILAsVB114_02125.
7-Methyl-3-oxo-6-octenoyl-CoA <=> 5-Methylhex-4-enoyl-CoA + Acetyl-CoA. 7-Methyl-3-oxo-6-octenoyl-CoA + CoA <=> 5-Methylhex-4-enoyl-CoA + Acetyl-CoA (R08091, EC 2.3.1.16). Catalysed by acetyl-CoA acyltransferase: PHILAsVB114_02780.
5-Methyl-3-oxo-4-hexenoyl-CoA <=> 3-Methylcrotonyl-CoA. 5-Methyl-3-oxo-4-hexenoyl-CoA + CoA <=> 3-Methylcrotonyl-CoA + Acetyl-CoA (R08095, EC 2.3.1.16). Catalysed by acetyl-CoA acyltransferase: PHILAsVB114_02780.
O-Phospho-L-serine <=> 3-Phosphonooxypyruvate. O-Phospho-L-serine + 2-Oxoglutarate <=> 3-Phosphonooxypyruvate + L-Glutamate (R04173, EC 2.6.1.52). Catalysed by phosphoserine aminotransferase: PHILAsVB114_00815.
2,3,4,5-Tetrahydrodipicolinate <=> (2S,4S)-4-Hydroxy-2,3,4,5-tetrahydrodipicolinate. 2,3,4,5-Tetrahydrodipicolinate + NAD+ + H2O <=> (2S,4S)-4-Hydroxy-2,3,4,5-tetrahydrodipicolinate + NADH + H+ (R04198, EC 1.17.1.8). Catalysed by 4-hydroxy-tetrahydrodipicolinate reductase: PHILAsVB114_02465.
2,3,4,5-Tetrahydrodipicolinate <=> (2S,4S)-4-Hydroxy-2,3,4,5-tetrahydrodipicolinate. 2,3,4,5-Tetrahydrodipicolinate + NADP+ + H2O <=> (2S,4S)-4-Hydroxy-2,3,4,5-tetrahydrodipicolinate + NADPH + H+ (R04199, EC 1.17.1.8). Catalysed by 4-hydroxy-tetrahydrodipicolinate reductase: PHILAsVB114_02465.
2,3,4,5-Tetrahydrodipicolinate <=> N-Succinyl-2-L-amino-6-oxoheptanedioate. Succinyl-CoA + 2,3,4,5-Tetrahydrodipicolinate + H2O <=> CoA + N-Succinyl-2-L-amino-6-oxoheptanedioate (R04365, EC 2.3.1.117). Catalysed by 2,3,4,5-tetrahydropyridine-2,6-dicarboxylate N-succinyltransferase: PHILAsVB114_01705.
N-Succinyl-LL-2,6-diaminoheptanedioate <=> N-Succinyl-2-L-amino-6-oxoheptanedioate. N-Succinyl-LL-2,6-diaminoheptanedioate + 2-Oxoglutarate <=> N-Succinyl-2-L-amino-6-oxoheptanedioate + L-Glutamate (R04475, EC 2.6.1.17). Catalysed by acetylornithine/N-succinyldiaminopimelate aminotransferase: PHILAsVB114_03700.
Chloroacetaldehyde <=> Chloroacetic acid. Chloroacetaldehyde + NAD+ + H2O <=> Chloroacetic acid + NADH + H+ (R05286, EC 1.2.1.3). Catalysed by aldehyde dehydrogenase (NAD+): PHILAsVB114_01615.
trans-3-Chloroallyl aldehyde <=> trans-3-Chloroacrylic acid. trans-3-Chloroallyl aldehyde + H2O <=> trans-3-Chloroacrylic acid + 2 H+ (R05237, EC 1.2.1.3). Catalysed by aldehyde dehydrogenase (NAD+): PHILAsVB114_01615.
cis-3-Chloroallyl aldehyde <=> cis-3-Chloroacrylic acid. cis-3-Chloroallyl aldehyde + H2O <=> cis-3-Chloroacrylic acid + 2 H+ (R05238, EC 1.2.1.3). Catalysed by aldehyde dehydrogenase (NAD+): PHILAsVB114_01615.
Benzoylacetyl-CoA <=> Benzoyl-CoA. Benzoylacetyl-CoA + CoA <=> Benzoyl-CoA + Acetyl-CoA (R05506, EC 2.3.1.16). Catalysed by acetyl-CoA acyltransferase: PHILAsVB114_02780.
Phenylpropanoate <=> cis-3-(Carboxy-ethyl)-3,5-cyclo-hexadiene-1,2-diol. Phenylpropanoate + Oxygen + NADH + H+ <=> cis-3-(Carboxy-ethyl)-3,5-cyclo-hexadiene-1,2-diol + NAD+ (R06782, EC 1.14.12.19). Catalysed by 3-phenylpropionate/trans-cinnamate dioxygenase ferredoxin component: PHILAsVB114_03795.
2-Phenylacetamide <=> Phenylacetic acid. 2-Phenylacetamide + H2O <=> Phenylacetic acid + Ammonia (R02540, EC 3.5.1.4). Catalysed by amidase: PHILAsVB114_04820, PHILAsVB114_04825.
Benzamide <=> Benzoate. Benzamide + H2O <=> Benzoate + Ammonia (R05590, EC 3.5.1.4). Catalysed by amidase: PHILAsVB114_04820, PHILAsVB114_04825.
Links (R)-(+)-Citronellal and Citronellate. (R)-(+)-Citronellal + NAD+ + H2O <=> Citronellate + NADH + H+ (R08087, EC 1.2.1.-). Catalysed by citronellol/citronellal dehydrogenase: PHILAsVB114_02895.
Links (S)-(-)-Citronellal and Citronellate. (S)-(-)-Citronellal + NAD+ + H2O <=> Citronellate + NADH + H+ (R08096, EC 1.2.1.-). Catalysed by citronellol/citronellal dehydrogenase: PHILAsVB114_02895.
Links beta-Citronellol and (R)-(+)-Citronellal. beta-Citronellol + NAD+ <=> (R)-(+)-Citronellal + NADH + H+ (R10125, EC 1.1.1.-). Catalysed by citronellol/citronellal dehydrogenase: PHILAsVB114_02895.
Links (-)-Citronellol and (S)-(-)-Citronellal. (-)-Citronellol + NAD+ <=> (S)-(-)-Citronellal + NADH + H+ (R10126, EC 1.1.1.-). Catalysed by citronellol/citronellal dehydrogenase: PHILAsVB114_02895.
3,24-Dioxocholest-4-en-26-oyl-CoA <=> 3-Oxochol-4-en-24-oyl-CoA. 3,24-Dioxocholest-4-en-26-oyl-CoA + CoA <=> 3-Oxochol-4-en-24-oyl-CoA + Propanoyl-CoA (R13467, EC 2.3.1.16). Catalysed by acetyl-CoA acyltransferase: PHILAsVB114_02780.
3,22-Dioxochol-4-en-24-oyl-CoA <=> 3-Oxopregnene-20-carboxyl-CoA. 3,22-Dioxochol-4-en-24-oyl-CoA + CoA <=> 3-Oxopregnene-20-carboxyl-CoA + Acetyl-CoA (R13471, EC 2.3.1.16). Catalysed by acetyl-CoA acyltransferase: PHILAsVB114_02780.
3-[(3aS,4S,5R,7aS)-5-Hydroxy-7a-methyl-1-oxooctahydro-1H-inden-4-yl]-3-oxopropanoyl-CoA <=> (3aS,4S,5R,7aS)-5-Hydroxy-7a-methyl-1-oxooctahydro-1H-indene-4-carboxyl-CoA + Acetyl-CoA. 3-[(3aS,4S,5R,7aS)-5-Hydroxy-7a-methyl-1-oxooctahydro-1H-inden-4-yl]-3-oxopropanoyl-CoA + CoA <=> (3aS,4S,5R,7aS)-5-Hydroxy-7a-methyl-1-oxooctahydro-1H-indene-4-carboxyl-CoA + Acetyl-CoA (R13479, EC 2.3.1.16). Catalysed by acetyl-CoA acyltransferase: PHILAsVB114_02780.
9-Carboxy-6-methyl-3,7-dioxononanoyl-CoA <=> 7-Carboxy-4-methyl-5-oxoheptanoyl-CoA. 9-Carboxy-6-methyl-3,7-dioxononanoyl-CoA + CoA <=> 7-Carboxy-4-methyl-5-oxoheptanoyl-CoA + Acetyl-CoA (R13483, EC 2.3.1.16). Catalysed by acetyl-CoA acyltransferase: PHILAsVB114_02780.

Modules complete in this genome:
Pentose phosphate pathway, non-oxidative phase, fructose-6P => ribose-5P (M00007)
CAM (Crassulacean acid metabolism), dark (M00168)
